Cardiolipin Biosynthesis CL(22:5(7Z,10Z,13Z,16Z,19Z)/16:1(9Z)/20:2(11Z,14Z)/22:5(4Z,7Z,10Z,13Z,16Z)) (SMP0237031)

Organism: Homo sapiens
Category: Metabolite Pathway / Metabolic

Reactions among these elements:
1. Dihydroxyacetone phosphate + NADH => Glycerol 3-phosphate + NAD; enzyme: Glycerol-3-phosphate dehydrogenase [NAD(+)], cytoplasmic (GPD1)
2. Clupanodonoyl-CoA + Glycerol 3-phosphate => Coenzyme A + LysoPA(22:5(7Z,10Z,13Z,16Z,19Z)/0:0); enzyme: Glycerol-3-phosphate acyltransferase (GPAM)
3. LysoPA(22:5(7Z,10Z,13Z,16Z,19Z)/0:0) + Palmitoleyl-CoA => PA(22:5(7Z,10Z,13Z,16Z,19Z)/16:1(9Z)) + Coenzyme A; enzyme: 1-Acyl-sn-glycerol-3-phosphate acyltransferase epsilon (AGPAT5)
4. Cytidine triphosphate + PA(22:5(7Z,10Z,13Z,16Z,19Z)/16:1(9Z)) => Pyrophosphate + CDP-DG(22:5(7Z,10Z,13Z,16Z,19Z)/16:1(9Z)); enzyme: Phosphatidate cytidylyltransferase 2 (CDS2)
5. CDP-DG(22:5(7Z,10Z,13Z,16Z,19Z)/16:1(9Z)) + Glycerol 3-phosphate => PGP(22:5(7Z,10Z,13Z,16Z,19Z)/16:1(9Z)) + Cytidine monophosphate; enzyme: CDP-diacylglycerol--glycerol-3-phosphate 3-phosphatidyltransferase, mitochondrial (PGS1)

Proteins:
Glycerol-3-phosphate dehydrogenase [NAD(+)], cytoplasmic (GPD1, P21695); 1-Acyl-sn-glycerol-3-phosphate acyltransferase epsilon (AGPAT5, Q9NUQ2); Phosphatidate cytidylyltransferase 2 (CDS2, O95674); CDP-diacylglycerol--glycerol-3-phosphate 3-phosphatidyltransferase, mitochondrial (PGS1, Q32NB8); Phosphatidylglycerophosphatase and protein-tyrosine phosphatase 1 (PTPMT1, Q8WUK0); Cardiolipin synthase (CRLS1, Q9UJA2); Glycerol-3-phosphate acyltransferase

Genes in the diagram:
GPAM

Metabolites:
CDP-DG(22:5(7Z,10Z,13Z,16Z,19Z)/16:1(9Z)); Clupanodonoyl-CoA; Coenzyme A; Cytidine monophosphate; Cytidine triphosphate; Dihydroxyacetone phosphate; Glycerol 3-phosphate; Hydrogen Ion; LysoPA(22:5(7Z,10Z,13Z,16Z,19Z)/0:0); NAD; NADH; PA(22:5(7Z,10Z,13Z,16Z,19Z)/16:1(9Z)); Palmitoleyl-CoA; PG(16:0/16:0); PGP(22:5(7Z,10Z,13Z,16Z,19Z)/16:1(9Z)); Phosphate; Pyrophosphate; Water

Description:
Cardiolipin (CL) is an important component of the inner mitochondrial membrane where it constitutes about 20% of the total lipid composition. It is essential for the optimal function of numerous enzymes that are involved in mitochondrial energy metabolism (Wikipedia). Cardiolipin biosynthesis occurs mainly in the mitochondria, but there also exists an alternative synthesis route for CDP-diacylglycerol that takes place in the endoplasmic reticulum. This second route may supplement this pathway. All membrane-localized enzymes are coloured dark green in the image. First, dihydroxyacetone phosphate (or glycerone phosphate) from glycolysis is used by the cytosolic enzyme glycerol-3-phosphate dehydrogenase [NAD(+)] to synthesize sn-glycerol 3-phosphate. Second, the mitochondrial outer membrane enzyme glycerol-3-phosphate acyltransferase esterifies an acyl-group to the sn-1 position of sn-glycerol 3-phosphate to form 1-acyl-sn-glycerol 3-phosphate (lysophosphatidic acid or LPA). Third, the enzyme 1-acyl-sn-glycerol-3-phosphate acyltransferase converts LPA into phosphatidic acid (PA or 1,2-diacyl-sn-glycerol 3-phosphate) by esterifying an acyl-group to the sn-2 position of the glycerol backbone. PA is then transferred to the inner mitochondrial membrane to continue cardiolipin synthesis. Fourth, magnesium-dependent phosphatidate cytidylyltransferase catalyzes the conversion of PA into CDP-diacylglycerol. Fifth, CDP-diacylglycerol--glycerol-3-phosphate 3-phosphatidyltransferase synthesizes phosphatidylglycerophosphate (PGP). Sixth, phosphatidylglycerophosphatase and protein-tyrosine phosphatase dephosphorylates PGP to form phosphatidylglycerol (PG). Last, cardiolipin synthase catalyzes the synthesis of cardiolipin by transferring a phosphatidyl group from a second CDP-diacylglycerol to PG. It requires a divalent metal cation cofactor.

References:
PMID 16678169, PMID 21173190, PMID 22409430, PMID 18238778, PMID 24549054, PMID 7772607, PMID 14702039, PMID 17974005